One subsystem of Lactobacillus crispatus strain C25 (Tjmoutinho/Lactobacillus), a genome-scale metabolic model of Lactobacillus crispatus: 5 reactions and 6 genes.
The model file names no subsystems; reactions are grouped by the subsystem or pathway that their identifiers have in BiGG, VMH, KEGG or MetaCyc, so a group may be only a fragment of its pathway.

1. Methylthioadenosine methylthioribohydrolase, EC 3.2.2.16, 3.2.2.9
   H2O + 5-Methylthioadenosine <=> Adenine + 5-Methylthio-D-ribose  (cytosol)
   Genes: 47770__SBML_DOT,SBML_DOT__peg_._1536 and 47770__SBML_DOT,SBML_DOT__peg_._1536

2. S-Adenosyl-L-homocysteine homocysteinylribohydrolase, EC 3.2.2.9
   H2O + S-Adenosyl-homocysteine <=> Adenine + S-Ribosylhomocysteine  (cytosol)
   Genes: 47770__SBML_DOT,SBML_DOT__peg_._1536 and 47770__SBML_DOT,SBML_DOT__peg_._1536

3. 3-Mercaptolactate:NAD+ oxidoreductase, EC 1.1.1.27
   NAD + 3-Mercaptolactate <=> NADH + H+ + Mercaptopyruvate  (cytosol)
   Genes: 47770__SBML_DOT,SBML_DOT__peg_._1048 or 47770__SBML_DOT,SBML_DOT__peg_._2030 or 47770__SBML_DOT,SBML_DOT__peg_._508

4. S-Adenosyl-L-methionine:L-homocysteine S-methyltransferase, EC 2.1.1.10
   S-Adenosyl-L-methionine + Homocysteine => S-Adenosyl-homocysteine + L-Methionine + H+  (cytosol)
   Genes: 47770__SBML_DOT,SBML_DOT__peg_._1456

5. ATP:L-methionine S-adenosyltransferase, EC 2.5.1.6
   H2O + ATP + L-Methionine => Phosphate + PPi + S-Adenosyl-L-methionine + H+  (cytosol)
   Genes: 47770__SBML_DOT,SBML_DOT__peg_._2197

Subsystem: Cysteine and methionine metabolism